Biotin metabolism in Homo sapiens
Subsystem of Generic genome-scale metabolic model of Homo sapiens (saracardoso/Metabolic_Models), a genome-scale metabolic model of Homo sapiens. It holds 14 reactions and 4 genes.

1. HMR_7662, EC 3.5.1.12
   biocytin + H2O -> biotin + lysine  (nucleus)
   Genes: BTD
   KEGG R01077; MetaNetX MNXR106815, MNXR96331

2. HMR_7663, EC 3.5.1.12
   biocytin + H2O -> biotin + lysine  (extracellular)
   Genes: BTD
   KEGG R01077; MetaNetX MNXR106815, MNXR96331

3. HMR_7661, EC 3.5.1.12
   biocytin + H2O -> biotin + lysine  (cytosol)
   Genes: BTD
   KEGG R01077; MetaNetX MNXR106815, MNXR96331

4. HMR_7668, EC 6.3.4.9, 6.3.4.10, 6.3.4.11, 6.3.4.15
   ATP + biotin + H+ -> biotinyl-5-AMP + PPi  (cytosol)
   Genes: HLCS
   KEGG R01074; MetaNetX MNXR96208

5. HMR_7670, EC 6.3.4.9, 6.3.4.10, 6.3.4.11, 6.3.4.15
   apoC-lys + biotinyl-5-AMP -> AMP + apoC-lys_btn + H+  (cytosol)
   Genes: HLCS
   KEGG R05145; MetaNetX MNXR109352, MNXR96332

6. HMR_7671, EC 3.4.-.-
   apoC-lys_btn + H2O -> m00185c + biocytin  (cytosol)
   KEGG R04869; MetaNetX MNXR109178

7. HMR_7669
   m00185c + lysine -> apoC-lys + H+ + H2O  (cytosol)
   MetaNetX MNXR95887

8. HMR_7672, EC 6.3.4.14
   apoC-lys_btn + ATP + HCO3- -> ADP + carboxybiotin-carboxyl-carrier + H+ + Pi  (cytosol)
   Genes: ACACB or ACACA
   KEGG R04385; MetaNetX MNXR96330

9. HMR_7673, EC 6.4.1.2
   acetyl-CoA + carboxybiotin-carboxyl-carrier -> apoC-lys_btn + malonyl-CoA  (cytosol)
   Genes: ACACB or ACACA
   KEGG R04386; MetaNetX MNXR95220

10. Apocarboxylase Formation, Mitochondrial
   lysine + m00185m -> H+ + H2O + apoC-lys  (mitochondria)
   MetaNetX MNXR95887

11. Holocarboxylase Synthestase (Biotin Protein Ligase), Mitochondrial, EC 3.5.1.12
   apoC-lys + biotinyl-5-AMP -> AMP + H+ + apoC-lys_btn  (mitochondria)
   Genes: HLCS
   MetaNetX MNXR96332

12. Proteolysis of ApoC-Lys-Biotin, Mitochondrial
   H2O + apoC-lys_btn -> m00185m + biocytin  (mitochondria)
   MetaNetX MNXR95888

13. Biotinidase (Biotin), Mitochondrial, EC 3.5.1.12
   H2O + biocytin -> lysine + biotin  (mitochondria)
   Genes: BTD
   Evidence: PMID 12459313, 15059618
   MetaNetX MNXR96331

14. Biotin-[Acetyl Coenzyme A-Carboxylase] Ligase, Mitochondrial, EC 6.3.4.15
   ATP + H+ + biotin -> PPi + biotinyl-5-AMP  (mitochondria)
   Genes: HLCS
   Evidence: PMID 12459313, 7842009
   MetaNetX MNXR96208

Genes: BTD, HLCS, ACACB, ACACA